# Cardiolipin Biosynthesis CL(i-14:0/18:2(9Z,11Z)/i-19:0/i-24:0) (SMP0324222, PW329910)

Organism: Mus musculus
Category: Metabolite Pathway / Metabolic
Propagated by homology from PW244079

## Summary
Cardiolipin (CL) is an important component of the inner mitochondrial membrane where it constitutes about 20% of the total lipid composition. It is essential for the optimal function of numerous enzymes that are involved in mitochondrial energy metabolism (Wikipedia). Cardiolipin biosynthesis occurs mainly in the mitochondria, but there also exists an alternative synthesis route for CDP-diacylglycerol that takes place in the endoplasmic reticulum. This second route may supplement this pathway. All membrane-localized enzymes are coloured dark green in the image. First, dihydroxyacetone phosphate (or glycerone phosphate) from glycolysis is used by the cytosolic enzyme glycerol-3-phosphate dehydrogenase [NAD(+)] to synthesize sn-glycerol 3-phosphate. Second, the mitochondrial outer membrane enzyme glycerol-3-phosphate acyltransferase esterifies an acyl-group to the sn-1 position of sn-glycerol 3-phosphate to form 1-acyl-sn-glycerol 3-phosphate (lysophosphatidic acid or LPA). Third, the enzyme 1-acyl-sn-glycerol-3-phosphate acyltransferase converts LPA into phosphatidic acid (PA or 1,2-diacyl-sn-glycerol 3-phosphate) by esterifying an acyl-group to the sn-2 position of the glycerol backbone. PA is then transferred to the inner mitochondrial membrane to continue cardiolipin synthesis. Fourth, magnesium-dependent phosphatidate cytidylyltransferase catalyzes the conversion of PA into CDP-diacylglycerol. Fifth, CDP-diacylglycerol--glycerol-3-phosphate 3-phosphatidyltransferase synthesizes phosphatidylglycerophosphate (PGP). Sixth, phosphatidylglycerophosphatase and protein-tyrosine phosphatase dephosphorylates PGP to form phosphatidylglycerol (PG). Last, cardiolipin synthase catalyzes the synthesis of cardiolipin by transferring a phosphatidyl group from a second CDP-diacylglycerol to PG. It requires a divalent metal cation cofactor.

## Reactions among these elements
1. Dihydroxyacetone phosphate + NADH => Glycerol 3-phosphate + NAD; catalysed by Glycerol-3-phosphate dehydrogenase [NAD(+)], cytoplasmic (Gpd1)
2. Isotetradecanoyl-CoA + Glycerol 3-phosphate => Coenzyme A + LysoPA(i-14:0/0:0); catalysed by Glycerol-3-phosphate acyltransferase

## Proteins
Glycerol-3-phosphate dehydrogenase [NAD(+)], cytoplasmic (Gpd1, P13707); Glycerol-3-phosphate dehydrogenase [NAD(+)], cytoplasmic (Gpd1, Q5DTS5); 1-Acyl-sn-glycerol-3-phosphate acyltransferase epsilon (Agpat5, Q9D1E8); 1-acyl-sn-glycerol-3-phosphate acyltransferase epsilon (Agpat5, Q8CGN6); Phosphatidate cytidylyltransferase 2 (Cds2, Q99L43); Phosphatidate cytidylyltransferase 2 (Cds2, Q6NSU1); CDP-diacylglycerol--glycerol-3-phosphate 3-phosphatidyltransferase, mitochondrial (Pgs1, Q8BHF7); CDP-diacylglycerol--glycerol-3-phosphate 3-phosphatidyltransferase, mitochondrial (Pgs1, Q8R4R7); Phosphatidylglycerophosphatase and protein-tyrosine phosphatase 1 (Ptpmt1, Q66GT5); Phosphatidylglycerophosphatase and protein-tyrosine phosphatase 1 (Ptpmt1, Q9D622); Glycerol-3-phosphate acyltransferase; Cardiolipin synthase

## Genes in the diagram
Gpam, Crls1

## Metabolites
(9Z,11Z)-Octadecadienoyl-CoA; CDP-DG(i-14:0/18:2(9Z,11Z)); CDP-DG(i-19:0/i-24:0); Coenzyme A; Cytidine monophosphate; Cytidine triphosphate; Dihydroxyacetone phosphate; Glycerol 3-phosphate; Hydrogen Ion; Isotetradecanoyl-CoA; LysoPA(i-14:0/0:0); NAD; NADH; PG(16:0/16:0); Phosphate; Pyrophosphate; Water

## References
PMID 3027100, PMID 3755721, PMID 3015943, PMID 1721057, PMID 16682971, PMID 16141072